Purine catabolism in Streptococcus mutans G123
Subsystem of AGORA2 Streptococcus mutans G123, a genome-scale metabolic model of Streptococcus mutans G123, version 2.01. It holds 13 reactions and 15 genes.

- 5-amino-1-(5-phospho-D-ribosyl)imidazole-4-carboxylate + H+ → 5-amino-1-(5-phospho-D-ribosyl)imidazole + CO2 in the cytosol. 5aizc decarboxylase (EC 4.1.1.21), encoded by (SMU61_RS07510 and SMU61_RS07515) or SMU61_RS07515 or SMU61_RS07510. MetaNetX MNXR81638.
- 5-Hydroxyisourate + H2O ⇌ 5-Hydroxy-2-oxo-4-ureido-2,5-dihydro-1H-imidazole-5-carboxylate + H+ in the cytosol. 5-Hydroxyisourate amidohydrolase, encoded by WP_002265059.1 or SMU61_RS03985.
- N-Formimidoylglycine ⇌ 4-Imidazolone + H2O + H+ in the cytosol. N-Formiminoglycine hydroxylase, encoded by SMU61_RS03965.
- H2O + IMP → Inosine + phosphate in the cytosol. 5-Nucleotidase (IMP) (EC 3.1.3.5, 3.1.3.99), encoded by SMU61_RS03990. Rhea 27721; KEGG R01126; MetaNetX MNXR102030.
- Inosine + phosphate ⇌ Hypoxanthine + alpha-D-Ribose 1-phosphate in the cytosol. Purine-Nucleoside Phosphorylase (Inosine) (EC 2.4.2.1, 2.4.2.15), encoded by (SMU61_RS06600 or SMU61_RS06590) or (WP_002265569.1 or WP_002268687.1 or WP_002264102.1). Rhea 27649; KEGG R01863; MetaNetX MNXR103347.
- Deoxyinosine + phosphate ⇌ 2-Deoxy-D-ribose 1-phosphate + Hypoxanthine in the cytosol. Purine-Nucleoside Phosphorylase (Deoxyinosine) (EC 2.4.2.1, 2.4.2.4), encoded by (SMU61_RS06590 or SMU61_RS06600) or (WP_002264102.1 or WP_002268687.1 or WP_002265569.1). Rhea 27753; KEGG R02748; MetaNetX MNXR103348.
- 2-deoxyadenosine + phosphate ⇌ 2-Deoxy-D-ribose 1-phosphate + Adenine in the cytosol. Purine-Nucleoside Phosphorylase (Deoxyadenosine) (EC 2.4.2.1), encoded by (SMU61_RS06600 or SMU61_RS06590) or (WP_002264102.1 or WP_002268687.1 or WP_002265569.1). Rhea 27745; KEGG R02557; MetaNetX MNXR103344.
- Deoxyguanosine + phosphate ⇌ 2-Deoxy-D-ribose 1-phosphate + Guanine in the cytosol. Purine-Nucleoside Phosphorylase (Deoxyguanosine) (EC 2.4.2.1, 2.4.2.4), encoded by (SMU61_RS06590 or SMU61_RS06600) or (WP_002265569.1 or WP_002268687.1 or WP_002264102.1). Rhea 27741; KEGG R01969; MetaNetX MNXR103346.
- Guanosine + phosphate ⇌ Guanine + alpha-D-Ribose 1-phosphate in the cytosol. Purine-Nucleoside Phosphorylase (Guanosine) (EC 2.4.2.1, 2.4.2.15), encoded by (SMU61_RS06600 or SMU61_RS06590) or (WP_002265569.1 or WP_002268687.1 or WP_002264102.1). Rhea 13236; KEGG R02147; MetaNetX MNXR103345.
- Nebularine + phosphate ⇌ Purine + alpha-D-Ribose 1-phosphate in the cytosol. Purine nucleoside:orthophosphate ribosyltransferase, encoded by WP_002264102.1 or WP_002265569.1 or WP_002268687.1.
- phosphate + Urate-3-ribonucleoside ⇌ alpha-D-Ribose 1-phosphate + Urate in the cytosol. Urate-3-ribonucleoside:orthophosphate D-ribosyltransferase, encoded by WP_002277835.1 or SMU61_RS08480.
- Diphosphate + Xanthosine 5-phosphate ⇌ 5-Phospho-alpha-D-ribose 1-diphosphate + Xanthine in the cytosol. Xanthine phosphoribosyltransferase, reversible (EC 2.4.2.22, 2.4.2.8), encoded by hpt or SMU61_RS06255. MetaNetX MNXR70076.
- H2O + Xanthine ⇌ 5-Ureido-4-imidazole carboxylate + H+ in the cytosol. Xanthine hydrolysis, encoded by SMU61_RS03965.

Genes: SMU61_RS07510, SMU61_RS07515, WP_002265059.1, SMU61_RS03985, SMU61_RS03965, SMU61_RS03990, WP_002264102.1, WP_002265569.1, WP_002268687.1, SMU61_RS06600, SMU61_RS06590, WP_002277835.1, SMU61_RS08480, hpt, SMU61_RS06255